Purine synthesis in Kluyvera ascorbata ATCC 33433
Subsystem of AGORA 1.03 Kluyvera ascorbata ATCC 33433, a genome-scale metabolic model of Kluyvera ascorbata ATCC 33433. It holds 13 reactions and 13 genes.

1. adenylsuccinate lyase (ADSL1r), EC 4.3.2.2
   N6-(1,2-Dicarboxyethyl)-AMP <-> AMP + Fumarate  (cytosol)
   Genes: g.241367.CDS.3548 or g.241367.CDS.3548

2. adenylosuccinate lyase (ADSL2r), EC 4.3.2.2
   (S)-2-[5-Amino-1-(5-phospho-D-ribosyl)imidazole-4-carboxamido]succinate <-> 5-Amino-1-(5-Phospho-D-ribosyl)imidazole-4-carboxamide + Fumarate  (cytosol)
   Genes: g.241367.CDS.3548 or g.241367.CDS.3548

3. Phosphoribosylaminoimidazolecarboxamide Formyltransferase (AICART), EC 2.1.2.3
   10-Formyltetrahydrofolate + 5-Amino-1-(5-Phospho-D-ribosyl)imidazole-4-carboxamide <-> 5-Formamido-1-(5-phospho-D-ribosyl)imidazole-4-carboxamide + 5,6,7,8-Tetrahydrofolate  (cytosol)
   Genes: g.241367.CDS.3077 and g.241367.CDS.3077

4. IMP Cyclohydrolase (IMPC), EC 2.1.2.3, 3.5.4.10
   H2O + IMP <-> 5-Formamido-1-(5-phospho-D-ribosyl)imidazole-4-carboxamide  (cytosol)
   Genes: g.241367.CDS.3077 and g.241367.CDS.3077

5. Glutamine Phosphoribosyldiphosphate Amidotransferase (GLUPRT), EC 2.4.2.14
   L-glutamine + H2O + 5-Phospho-alpha-D-ribose 1-diphosphate -> L-glutamate(1-) + Diphosphate + 5-Phospho-beta-D-ribosylamine  (cytosol)
   Genes: g.241367.CDS.1218 or g.241367.CDS.1655

6. phosphoribosylglycinamide synthetase (PRAGS)
   ATP + Glycine + 5-Phospho-beta-D-ribosylamine -> ADP + N1-(5-Phospho-D-ribosyl)glycinamide + H+ + phosphate  (cytosol)
   Genes: g.241367.CDS.3955

7. phosphoribosylglycinamide formyltransferase, irreversible (GARFTi)
   10-Formyltetrahydrofolate + N1-(5-Phospho-D-ribosyl)glycinamide -> N2-Formyl-N1-(5-phospho-D-ribosyl)glycinamide + H+ + 5,6,7,8-Tetrahydrofolate  (cytosol)
   Genes: g.241367.CDS.993 or g.241367.CDS.993

8. Phosphoribosylformylglycinamidine Synthase (PRFGS), EC 6.3.5.3
   ATP + N2-Formyl-N1-(5-phospho-D-ribosyl)glycinamide + L-glutamine + H2O -> ADP + 2-(Formamido)-N1-(5-phospho-D-ribosyl)acetamidine + L-glutamate(1-) + H+ + phosphate  (cytosol)
   Genes: g.241367.CDS.557 and unknown gene and g.241367.CDS.557

9. phosphoribosylaminoimidazole synthase (PRAIS), EC 6.3.3.1
   ATP + 2-(Formamido)-N1-(5-phospho-D-ribosyl)acetamidine -> ADP + 5-amino-1-(5-phospho-D-ribosyl)imidazole + 2 H+ + phosphate  (cytosol)
   Genes: g.241367.CDS.38 or g.241367.CDS.38

10. Phosphoribosylaminoimidazole carboxylase (AIRC4)
   5-amino-1-(5-phospho-D-ribosyl)imidazole + ATP + Bicarbonate -> 5-amino-1-(5-phospho-D-ribosyl)imidazole-4-carboxylate + ADP + H+ + phosphate  (cytosol)
   Genes: g.241367.CDS.426 and g.241367.CDS.273

11. phosphoribosylaminoimidazolesuccinocarboxamide synthase (PRASCSi), EC 6.3.2.6
   5-amino-1-(5-phospho-D-ribosyl)imidazole-4-carboxylate + L-aspartate(1-) + ATP -> (S)-2-[5-Amino-1-(5-phospho-D-ribosyl)imidazole-4-carboxamido]succinate + ADP + H+ + phosphate  (cytosol)
   Genes: g.241367.CDS.179 or g.241367.CDS.38

12. GAR transformylase-T (GART), EC 2.1.2, 2.1.2.-
   ATP + Formate + N1-(5-Phospho-D-ribosyl)glycinamide -> ADP + N2-Formyl-N1-(5-phospho-D-ribosyl)glycinamide + H+ + phosphate  (cytosol)
   Genes: g.241367.CDS.31

13. Insosine Kinase (INSK), EC 2.7.1.73
   ATP + Inosine -> ADP + H+ + IMP  (cytosol)
   Genes: g.241367.CDS.357